Shewanella_oneidensis_MR-1_SEED_model (yw595/SEED): Phenylalanine metabolism
Organism: Shewanella oneidensis
4 reactions and 4 genes.
The model file names no subsystems; reactions are grouped by the subsystem or pathway that their identifiers have in BiGG, VMH, KEGG or MetaCyc, so a group may be only a fragment of its pathway.

- NAD + CoA + Acetaldehyde -> NADH + Acetyl-CoA + H+ in the cytosol. acetaldehyde:NAD+ oxidoreductase (CoA-acetylating) (EC 1.2.1.10), encoded by peg.1916.
- O2 + L-Phenylalanine + Tetrahydrobiopterin -> H2O + L-Tyrosine + Dihydrobiopterin in the cytosol. L-Phenylalanine,tetrahydrobiopterin:oxygen oxidoreductase (EC 1.14.16.1), encoded by peg.1499.
- L-Phenylalanine -> NH3 + (E)-Cinnamate in the cytosol. L-Phenylalanine ammonia-lyase (EC 4.3.1.5), encoded by peg.3924orpeg.2750.
- 2-Oxoglutarate + L-Phenylalanine <-> L-Glutamate + Phenylpyruvate in the cytosol. L-Phenylalanine:2-oxoglutarate aminotransferase (EC 2.6.1.1, 2.6.1.9), encoded by peg.2144orpeg.2094.

Genes: peg.1916, peg.1499, peg.3924orpeg.2750, peg.2144orpeg.2094